2702.479 (emmamglass/bacterialvaginosis_interactions): Valine, leucine and isoleucine degradation
Organism: Gardnerella vaginalis
4 reactions and 3 genes.
The model file names no subsystems; reactions are grouped by the subsystem or pathway that their identifiers have in BiGG, VMH, KEGG or MetaCyc, so a group may be only a fragment of its pathway.
Gene identifiers with a prefix, such as gvh:HMPREF9231_0304, appear to be sequence matches in KEGG and can belong to other species.

- Propionyl-CoA + ATP + H2CO3 -> D-methylmalonyl-CoA + ADP + Phosphate + H+ in the cytosol. Propionyl-Coa Carboxylase (EC 6.4.1.3), encoded by gvh:HMPREF9231_0304 or gvh:HMPREF9231_0303.
- 2-Oxoglutarate + L-Valine <-> L-Glutamate + 3-Methyl-2-oxobutanoate in the cytosol. Valine Transaminase (EC 2.6.1.42, 2.6.1.6), encoded by gvg:HMPREF0421_20722.
- L-Isoleucine + 2-Oxoglutarate <-> 3MOP + L-Glutamate in the cytosol. Isoleucine Transaminase (EC 2.6.1.42), encoded by gvg:HMPREF0421_20722.
- L-Leucine + 2-Oxoglutarate <-> 4MOP + L-Glutamate in the cytosol. BRANCHED-CHAINAMINOTRANSFERLEU-RXN (EC 2.6.1.42, 2.6.1.6, 2.6.1.67), encoded by gvg:HMPREF0421_20722.

Genes: gvh:HMPREF9231_0304, gvh:HMPREF9231_0303, gvg:HMPREF0421_20722